Pathway: Fatty acid metabolism - Microbulbifer sp. YPW1
KEGG pathway micy01212
Organism: Microbulbifer sp. YPW1 (Prokaryotes > Bacteria > other Gammaproteobacteria > Microbulbifer)
Derived from the reference map by orthology, which does not show that the pathway is active here.
Only part of this genome's gene assignments is listed here.
Class: Pathway map

[beta-Oxidation (module M00087, complete in this genome)]
1. Palmitoyl-CoA => trans-Hexadec-2-enoyl-CoA. Reaction R01279.
2. trans-Hexadec-2-enoyl-CoA <=> (S)-3-Hydroxyhexadecanoyl-CoA. (S)-3-Hydroxyhexadecanoyl-CoA <=> trans-Hexadec-2-enoyl-CoA + H2O (R04738, EC 4.2.1.17). Catalysed by 3-hydroxyacyl-CoA dehydrogenase / enoyl-CoA hydratase / 3-hydroxybutyryl-CoA epimerase / enoyl-CoA isomerase: fadB (HUW35_14070).
3. (S)-3-Hydroxyhexadecanoyl-CoA <=> 3-Oxopalmitoyl-CoA. (S)-3-Hydroxyhexadecanoyl-CoA + NAD+ <=> 3-Oxopalmitoyl-CoA + NADH + H+ (R04737, EC 1.1.1.35). Catalysed by 3-hydroxyacyl-CoA dehydrogenase / enoyl-CoA hydratase / 3-hydroxybutyryl-CoA epimerase / enoyl-CoA isomerase: fadB.
4. 3-Oxopalmitoyl-CoA <=> Tetradecanoyl-CoA + Acetyl-CoA. Reaction R03991.
5. Tetradecanoyl-CoA => trans-Tetradec-2-enoyl-CoA. Reaction R03990.
6. trans-Tetradec-2-enoyl-CoA <=> (S)-3-Hydroxytetradecanoyl-CoA. (S)-3-Hydroxytetradecanoyl-CoA <=> trans-Tetradec-2-enoyl-CoA + H2O (R04740, EC 4.2.1.17). Catalysed by 3-hydroxyacyl-CoA dehydrogenase / enoyl-CoA hydratase / 3-hydroxybutyryl-CoA epimerase / enoyl-CoA isomerase: fadB.
7. (S)-3-Hydroxytetradecanoyl-CoA <=> 3-Oxotetradecanoyl-CoA. (S)-3-Hydroxytetradecanoyl-CoA + NAD+ <=> 3-Oxotetradecanoyl-CoA + NADH (R04739, EC 1.1.1.35). Catalysed by 3-hydroxyacyl-CoA dehydrogenase / enoyl-CoA hydratase / 3-hydroxybutyryl-CoA epimerase / enoyl-CoA isomerase: fadB.
8. 3-Oxotetradecanoyl-CoA <=> Lauroyl-CoA + Acetyl-CoA. Reaction R03858.
9. Lauroyl-CoA => 2-trans-Dodecenoyl-CoA. Reaction R03857.
10. 2-trans-Dodecenoyl-CoA <=> (S)-3-Hydroxydodecanoyl-CoA. (S)-3-Hydroxydodecanoyl-CoA <=> 2-trans-Dodecenoyl-CoA + H2O (R04170, EC 4.2.1.17). Catalysed by 3-hydroxyacyl-CoA dehydrogenase / enoyl-CoA hydratase / 3-hydroxybutyryl-CoA epimerase / enoyl-CoA isomerase: fadB.
11. (S)-3-Hydroxydodecanoyl-CoA <=> 3-Oxododecanoyl-CoA. (S)-3-Hydroxydodecanoyl-CoA + NAD+ <=> 3-Oxododecanoyl-CoA + NADH + H+ (R04741, EC 1.1.1.35). Catalysed by 3-hydroxyacyl-CoA dehydrogenase / enoyl-CoA hydratase / 3-hydroxybutyryl-CoA epimerase / enoyl-CoA isomerase: fadB.
12. 3-Oxododecanoyl-CoA <=> Decanoyl-CoA + Acetyl-CoA. Reaction R04742.
13. Decanoyl-CoA => trans-Dec-2-enoyl-CoA. Reaction R04754.
14. trans-Dec-2-enoyl-CoA <=> (S)-Hydroxydecanoyl-CoA. (S)-Hydroxydecanoyl-CoA <=> trans-Dec-2-enoyl-CoA + H2O (R04744, EC 4.2.1.17). Catalysed by 3-hydroxyacyl-CoA dehydrogenase / enoyl-CoA hydratase / 3-hydroxybutyryl-CoA epimerase / enoyl-CoA isomerase: fadB.
15. (S)-Hydroxydecanoyl-CoA <=> 3-Oxodecanoyl-CoA. Reaction R04743.
16. 3-Oxodecanoyl-CoA <=> Octanoyl-CoA + Acetyl-CoA. Reaction R03778.
17. Octanoyl-CoA => trans-Oct-2-enoyl-CoA. Reaction R03777.
18. trans-Oct-2-enoyl-CoA <=> (S)-3-Hydroxyoctanoyl-CoA. (S)-3-Hydroxyoctanoyl-CoA <=> trans-Oct-2-enoyl-CoA + H2O (R04746, EC 4.2.1.17). Catalysed by 3-hydroxyacyl-CoA dehydrogenase / enoyl-CoA hydratase / 3-hydroxybutyryl-CoA epimerase / enoyl-CoA isomerase: fadB.
19. (S)-3-Hydroxyoctanoyl-CoA <=> 3-Oxooctanoyl-CoA. (S)-3-Hydroxyoctanoyl-CoA + NAD+ <=> 3-Oxooctanoyl-CoA + NADH + H+ (R04745, EC 1.1.1.35). Catalysed by 3-hydroxyacyl-CoA dehydrogenase / enoyl-CoA hydratase / 3-hydroxybutyryl-CoA epimerase / enoyl-CoA isomerase: fadB.
20. 3-Oxooctanoyl-CoA <=> Hexanoyl-CoA + Acetyl-CoA. Reaction R04747.
21. Hexanoyl-CoA => trans-Hex-2-enoyl-CoA. Reaction R04751.
22. trans-Hex-2-enoyl-CoA <=> (S)-Hydroxyhexanoyl-CoA. (S)-Hydroxyhexanoyl-CoA <=> trans-Hex-2-enoyl-CoA + H2O (R04749, EC 4.2.1.17). Catalysed by 3-hydroxyacyl-CoA dehydrogenase / enoyl-CoA hydratase / 3-hydroxybutyryl-CoA epimerase / enoyl-CoA isomerase: fadB.
23. (S)-Hydroxyhexanoyl-CoA <=> 3-Oxohexanoyl-CoA. (S)-Hydroxyhexanoyl-CoA + NAD+ <=> 3-Oxohexanoyl-CoA + NADH + H+ (R04748, EC 1.1.1.35). Catalysed by 3-hydroxyacyl-CoA dehydrogenase / enoyl-CoA hydratase / 3-hydroxybutyryl-CoA epimerase / enoyl-CoA isomerase: fadB.
24. 3-Oxohexanoyl-CoA <=> Butanoyl-CoA + Acetyl-CoA. Acetyl-CoA + Butanoyl-CoA <=> CoA + 3-Oxohexanoyl-CoA (R01177, EC 2.3.1.9). Catalysed by acetyl-CoA C-acetyltransferase: HUW35_01120.
25. Butanoyl-CoA <=> Crotonoyl-CoA. Reaction R01175.
26. Crotonoyl-CoA <=> (S)-3-Hydroxybutanoyl-CoA. (S)-3-Hydroxybutanoyl-CoA <=> Crotonoyl-CoA + H2O (R03026, EC 4.2.1.17). Catalysed by 3-hydroxyacyl-CoA dehydrogenase / enoyl-CoA hydratase / 3-hydroxybutyryl-CoA epimerase / enoyl-CoA isomerase: fadB.
27. (S)-3-Hydroxybutanoyl-CoA <=> Acetoacetyl-CoA. (S)-3-Hydroxybutanoyl-CoA + NAD+ <=> Acetoacetyl-CoA + NADH + H+ (R01975, EC 1.1.1.35). Catalysed by 3-hydroxyacyl-CoA dehydrogenase / enoyl-CoA hydratase / 3-hydroxybutyryl-CoA epimerase / enoyl-CoA isomerase: fadB.
28. Acetoacetyl-CoA <=> Acetyl-CoA. 2 Acetyl-CoA <=> CoA + Acetoacetyl-CoA (R00238, EC 2.3.1.9). Catalysed by acetyl-CoA C-acetyltransferase: HUW35_01120.

[Fatty acid biosynthesis, elongation (module M00083, complete in this genome)]
1. Acetyl-[acyl-carrier protein] + Malonyl-[acyl-carrier protein] => Acetoacetyl-[acp]. Acetyl-[acyl-carrier protein] + Malonyl-[acyl-carrier protein] <=> Acetoacetyl-[acp] + CO2 + Acyl-carrier protein (R04355, EC 2.3.1.179, 2.3.1.41). Catalysed by 3-oxoacyl-[acyl-carrier-protein] synthase I: fabB (HUW35_02630); 3-oxoacyl-[acyl-carrier-protein] synthase II: fabF (HUW35_16095).
2. Acetoacetyl-[acp] => (3R)-3-Hydroxybutanoyl-[acyl-carrier protein]. Reaction R04533.
3. (3R)-3-Hydroxybutanoyl-[acyl-carrier protein] => But-2-enoyl-[acyl-carrier protein]. (3R)-3-Hydroxybutanoyl-[acyl-carrier protein] <=> But-2-enoyl-[acyl-carrier protein] + H2O (R04428, EC 4.2.1.59). Catalysed by 3-hydroxyacyl-[acyl-carrier protein] dehydratase / trans-2-decenoyl-[acyl-carrier protein] isomerase: fabA (HUW35_02625); 3-hydroxyacyl-[acyl-carrier-protein] dehydratase: fabZ (HUW35_18110).
4. But-2-enoyl-[acyl-carrier protein] => Butyryl-[acp]. Reaction R04429 or R04430.
5. Butyryl-[acp] + Malonyl-[acyl-carrier protein] => 3-Oxohexanoyl-[acp]. Butyryl-[acp] + Malonyl-[acyl-carrier protein] <=> 3-Oxohexanoyl-[acp] + CO2 + Acyl-carrier protein (R04952, EC 2.3.1.179, 2.3.1.41). Catalysed by 3-oxoacyl-[acyl-carrier-protein] synthase I: fabB; 3-oxoacyl-[acyl-carrier-protein] synthase II: fabF.
6. 3-Oxohexanoyl-[acp] => (3R)-3-Hydroxyhexanoyl-[acyl-carrier protein]. Reaction R04953.
7. (3R)-3-Hydroxyhexanoyl-[acyl-carrier protein] => trans-Hex-2-enoyl-[acp]. (3R)-3-Hydroxyhexanoyl-[acyl-carrier protein] <=> trans-Hex-2-enoyl-[acp] + H2O (R04954, EC 4.2.1.59). Catalysed by 3-hydroxyacyl-[acyl-carrier protein] dehydratase / trans-2-decenoyl-[acyl-carrier protein] isomerase: fabA; 3-hydroxyacyl-[acyl-carrier-protein] dehydratase: fabZ.
8. trans-Hex-2-enoyl-[acp] => Hexanoyl-[acp]. Reaction R04955 or R04956.
9. Hexanoyl-[acp] + Malonyl-[acyl-carrier protein] => 3-Oxooctanoyl-[acp]. Hexanoyl-[acp] + Malonyl-[acyl-carrier protein] <=> 3-Oxooctanoyl-[acp] + CO2 + Acyl-carrier protein (R04957, EC 2.3.1.179, 2.3.1.41). Catalysed by 3-oxoacyl-[acyl-carrier-protein] synthase I: fabB; 3-oxoacyl-[acyl-carrier-protein] synthase II: fabF.
10. 3-Oxooctanoyl-[acp] => (3R)-3-Hydroxyoctanoyl-[acyl-carrier protein]. Reaction R04536.
11. (3R)-3-Hydroxyoctanoyl-[acyl-carrier protein] => trans-Oct-2-enoyl-[acp]. (3R)-3-Hydroxyoctanoyl-[acyl-carrier protein] <=> trans-Oct-2-enoyl-[acp] + H2O (R04537, EC 4.2.1.59). Catalysed by 3-hydroxyacyl-[acyl-carrier protein] dehydratase / trans-2-decenoyl-[acyl-carrier protein] isomerase: fabA; 3-hydroxyacyl-[acyl-carrier-protein] dehydratase: fabZ.
12. trans-Oct-2-enoyl-[acp] => Octanoyl-[acp]. Reaction R04958 or R04959.
13. Octanoyl-[acp] + Malonyl-[acyl-carrier protein] => 3-Oxodecanoyl-[acp]. Octanoyl-[acp] + Malonyl-[acyl-carrier protein] <=> 3-Oxodecanoyl-[acp] + CO2 + Acyl-carrier protein (R04960, EC 2.3.1.179, 2.3.1.41). Catalysed by 3-oxoacyl-[acyl-carrier-protein] synthase I: fabB; 3-oxoacyl-[acyl-carrier-protein] synthase II: fabF.
14. 3-Oxodecanoyl-[acp] => (3R)-3-Hydroxydecanoyl-[acyl-carrier protein]. Reaction R04534.
15. (3R)-3-Hydroxydecanoyl-[acyl-carrier protein] => trans-Dec-2-enoyl-[acp]. (3R)-3-Hydroxydecanoyl-[acyl-carrier protein] <=> trans-Dec-2-enoyl-[acp] + H2O (R04535, EC 4.2.1.59). Catalysed by 3-hydroxyacyl-[acyl-carrier protein] dehydratase / trans-2-decenoyl-[acyl-carrier protein] isomerase: fabA; 3-hydroxyacyl-[acyl-carrier-protein] dehydratase: fabZ.
16. trans-Dec-2-enoyl-[acp] => Decanoyl-[acp]. Reaction R04961 or R04962.
17. Decanoyl-[acp] + Malonyl-[acyl-carrier protein] => 3-Oxododecanoyl-[acp]. Decanoyl-[acp] + Malonyl-[acyl-carrier protein] <=> 3-Oxododecanoyl-[acp] + CO2 + Acyl-carrier protein (R04963, EC 2.3.1.179, 2.3.1.41). Catalysed by 3-oxoacyl-[acyl-carrier-protein] synthase I: fabB; 3-oxoacyl-[acyl-carrier-protein] synthase II: fabF.
18. 3-Oxododecanoyl-[acp] => (3R)-3-Hydroxydodecanoyl-[acyl-carrier protein]. Reaction R04964.
19. (3R)-3-Hydroxydodecanoyl-[acyl-carrier protein] => trans-Dodec-2-enoyl-[acp]. (3R)-3-Hydroxydodecanoyl-[acyl-carrier protein] <=> trans-Dodec-2-enoyl-[acp] + H2O (R04965, EC 4.2.1.59). Catalysed by 3-hydroxyacyl-[acyl-carrier protein] dehydratase / trans-2-decenoyl-[acyl-carrier protein] isomerase: fabA; 3-hydroxyacyl-[acyl-carrier-protein] dehydratase: fabZ.
20. trans-Dodec-2-enoyl-[acp] => Dodecanoyl-[acyl-carrier protein]. Reaction R04724 or R04725.
21. Dodecanoyl-[acyl-carrier protein] + Malonyl-[acyl-carrier protein] => 3-Oxotetradecanoyl-[acp]. Dodecanoyl-[acyl-carrier protein] + Malonyl-[acyl-carrier protein] <=> 3-Oxotetradecanoyl-[acp] + CO2 + Acyl-carrier protein (R04726, EC 2.3.1.179, 2.3.1.41). Catalysed by 3-oxoacyl-[acyl-carrier-protein] synthase I: fabB; 3-oxoacyl-[acyl-carrier-protein] synthase II: fabF.
22. 3-Oxotetradecanoyl-[acp] => (3R)-3-Hydroxytetradecanoyl-[acyl-carrier protein]. Reaction R04566.
23. (3R)-3-Hydroxytetradecanoyl-[acyl-carrier protein] => trans-Tetradec-2-enoyl-[acp]. (3R)-3-Hydroxytetradecanoyl-[acyl-carrier protein] <=> trans-Tetradec-2-enoyl-[acp] + H2O (R04568, EC 4.2.1.59). Catalysed by 3-hydroxyacyl-[acyl-carrier protein] dehydratase / trans-2-decenoyl-[acyl-carrier protein] isomerase: fabA; 3-hydroxyacyl-[acyl-carrier-protein] dehydratase: fabZ.
24. trans-Tetradec-2-enoyl-[acp] => Tetradecanoyl-[acp]. Reaction R04966 or R04967.
25. Tetradecanoyl-[acp] + Malonyl-[acyl-carrier protein] => 3-Oxohexadecanoyl-[acp]. Tetradecanoyl-[acp] + Malonyl-[acyl-carrier protein] <=> 3-Oxohexadecanoyl-[acp] + CO2 + Acyl-carrier protein (R04968, EC 2.3.1.179, 2.3.1.41). Catalysed by 3-oxoacyl-[acyl-carrier-protein] synthase I: fabB; 3-oxoacyl-[acyl-carrier-protein] synthase II: fabF.
26. 3-Oxohexadecanoyl-[acp] => (3R)-3-Hydroxypalmitoyl-[acyl-carrier protein]. Reaction R04543.
27. (3R)-3-Hydroxypalmitoyl-[acyl-carrier protein] => trans-Hexadec-2-enoyl-[acp]. (3R)-3-Hydroxypalmitoyl-[acyl-carrier protein] <=> trans-Hexadec-2-enoyl-[acp] + H2O (R04544, EC 4.2.1.59). Catalysed by 3-hydroxyacyl-[acyl-carrier protein] dehydratase / trans-2-decenoyl-[acyl-carrier protein] isomerase: fabA; 3-hydroxyacyl-[acyl-carrier-protein] dehydratase: fabZ.
28. trans-Hexadec-2-enoyl-[acp] => Hexadecanoyl-[acp]. Reaction R04969 or R04970.

[Further reactions]
- Acetyl-CoA => Malonyl-CoA. ATP + Acetyl-CoA + HCO3- <=> ADP + Orthophosphate + Malonyl-CoA (R00742, EC 6.4.1.2). Catalysed by acetyl-CoA carboxylase, biotin carboxylase subunit: accC (HUW35_08740).
- Malonyl-CoA => Malonyl-[acyl-carrier protein]. Malonyl-CoA + Acyl-carrier protein <=> CoA + Malonyl-[acyl-carrier protein] (R01626, EC 2.3.1.39). Catalysed by [acyl-carrier-protein] S-malonyltransferase: fabD (HUW35_16110).
- Hexadecanoyl-[acp] => 3-Oxostearoyl-[acp]. Hexadecanoyl-[acp] + Malonyl-[acyl-carrier protein] <=> 3-Oxostearoyl-[acp] + Acyl-carrier protein + CO2 (R07762, EC 2.3.1.179, 2.3.1.41). Catalysed by 3-oxoacyl-[acyl-carrier-protein] synthase I: fabB; 3-oxoacyl-[acyl-carrier-protein] synthase II: fabF.
- (3R)-3-Hydroxyoctadecanoyl-[acyl-carrier protein] => (2E)-Octadecenoyl-[acp]. (3R)-3-Hydroxyoctadecanoyl-[acyl-carrier protein] <=> (2E)-Octadecenoyl-[acp] + H2O (R07764, EC 2.3.1.-, 4.2.1.-). Catalysed by 3-hydroxyacyl-[acyl-carrier-protein] dehydratase: fabZ.

[Modules complete in this genome]
- Fatty acid biosynthesis, elongation (M00083)
- beta-Oxidation (M00087)
